One subsystem of Path2Models BMID000000141826, a genome-scale metabolic model of Desulfotomaculum carboxydivorans (strain DSM 14880 / VKM B-2319 / CO-1-SRB): 1 reaction and 2 genes.
The model assigns no subsystems; reactions are grouped by the KEGG pathway of their KEGG reaction, so a group may be only a fragment of its pathway. Arrows are two-way because the pipeline did not curate directions.

- sedoheptulose 7-phosphate(2-) + 1-deoxy-1-imino-D-erythrose 4-phosphate <=> 3-amino-3-deoxy-D-fructose 6-phosphate + D-ribose 5-phosphate in the intracellular. sedoheptulose-7-phosphate:D-glyceraldehyde-3-phosphate glycolaldehydetransferase (EC 2.2.1.-, 2.2.1.1), encoded by Desca_2548 or Desca_2549.

Genes: Desca_2548, Desca_2549

Subsystem: Biosynthesis of ansamycins